Pyruvate metabolism in Escherichia coli KTE33
Subsystem of AGORA2 Escherichia coli KTE33, a genome-scale metabolic model of Escherichia coli KTE33, version 2.01. It holds 32 reactions and 59 genes.

- Water + S-(2-Hydroxyacyl)glutathione ⇌ 2-Hydroxy carboxylate + Reduced glutathione in the cytosol. S-(2-Hydroxyacyl)glutathione hydrolase, encoded by WP_000286194.1.
- Reduced glutathione + methylglyoxal → (R)-S-lactoylglutathionate(1-) in the cytosol. Lactoylglutathione Lyase (EC 4.4.1.5), encoded by WEW_RS18870 or WP_001237802.1.
- Water + (R)-S-lactoylglutathionate(1-) → Reduced glutathione + proton + D-lactate in the cytosol. Hydroxyacylglutathione Hydrolase (EC 3.1.2.6), encoded by (WEW_RS08045 or WP_016159331.1) or WP_000286194.1.
- 2 Ferricytochrome c + D-lactate → 2 Ferrocytochrome C + 2 proton + Pyruvate in the cytosol. D-Lactate dehydrogenase irreversible (EC 1.1.2.4, 1.1.2.5), encoded by WP_016158607.1 or WEW_RS15025 or WEW_RS17625.
- 2-Oxobutanoate + proton + Pyruvate → (S)-2-Aceto-2-hydroxybutanoate + Carbon dioxide in the cytosol. 2-aceto-2-hydroxybutanoate synthase (EC 2.2.1.6), encoded by WP_000168415.1.
- D-lactate + Nicotinamide adenine dinucleotide ⇌ proton + Nicotinamide adenine dinucleotide - reduced + Pyruvate in the cytosol. D-Lactate Dehydrogenase (EC 1.1.1.28), encoded by (WEW_RS15025 or WP_016158607.1 or WEW_RS17625) or (WEW_RS17625 or WP_016158607.1 or WEW_RS15025).
- Coenzyme A + Pyruvate → Acetyl-CoA + Formate in the cytosol. pyruvate formate lyase (EC 2.3.1.54), encoded by (WEW_RS10965 or WEW_RS12870 or WEW_RS03485) or (WEW_RS12875 or WEW_RS11430 or WEW_RS10970).
- Acetaldehyde + Coenzyme A + Nicotinamide adenine dinucleotide ⇌ Acetyl-CoA + proton + Nicotinamide adenine dinucleotide - reduced in the cytosol. acetaldehyde dehydrogenase (acetylating) (EC 1.2.1.10), encoded by WEW_RS13590 or WEW_RS16830.
- Acetyl-CoA + Carboxybiotin-carboxyl-carrier protein → Holocarboxylase (biotin covalent bound to Lys residue of apoC) + Malonyl-CoA in the cytosol. Acetyl-CoA:carbon-dioxide ligase (ADP-forming) (EC 6.4.1.2), encoded by WEW_RS14125 and WEW_RS07885.
- Acetyl-CoA + Carbon dioxide + Reduced ferredoxin ⇌ Coenzyme A + Oxidized ferredoxin + proton + Pyruvate in the cytosol. Pyruvate-flavodoxin oxidoreductase (EC 1.2.7.-) (EC 1.2.7.1), encoded by WEW_RS17610.
- Water + Pyruvate + Ubiquinone-8 → Acetate + Carbon dioxide + Ubiquinol-8 in the cytosol. pyruvate oxidase (EC 1.2.2.2), encoded by WEW_RS11225.
- Acetate + ATP ⇌ Acetyl phosphate + ADP in the cytosol. acetate kinase (EC 2.7.2.1), encoded by (WEW_RS03490 or WP_000095696.1 or WEW_RS14225) or WEW_RS03490.
- Acetyl phosphate + Water → Acetate + proton + hydrogenphosphate in the cytosol. acylphosphatase (2) (EC 3.6.1.7), encoded by WEW_RS20690.
- Acetate + Diphosphate → Acetyl phosphate + hydrogenphosphate in the cytosol. Pyrophosphate:acetate phosphotransferase, encoded by WEW_RS09690 or WP_016159239.1 or WEW_RS08740 or WP_016159145.1.
- Acetyl-CoA + hydrogenphosphate ⇌ Acetyl phosphate + Coenzyme A in the cytosol. phosphotransacetylase (EC 2.3.1.8), encoded by WP_000582951.1 or WP_016158687.1 or WEW_RS14220.
- Formate + proton → Carbon dioxide + Hydrogen in the cytosol. Formate-hydrogen lyase (EC 1.2.1.2, 1.12.1.2), no gene assigned.
- D-lactate + Ubiquinone-8 → Pyruvate + Ubiquinol-8 in the cytosol. D-lactate dehydrogenase (EC 1.1.2.4), encoded by WP_016158607.1 or WEW_RS15025 or WEW_RS17625.
- Aminoacetaldehyde + Water + Nicotinamide adenine dinucleotide ⇌ Glycine + 2 proton + Nicotinamide adenine dinucleotide - reduced in the cytosol. aldehyde dehydrogenase (aminoacetaldehyde, nad[c]) (EC 1.2.1.3), encoded by WP_000153502.1 or WP_016158842.1 or WP_001098299.1.
- (R)-Acetoin ⇌ (S)-Acetoin in the cytosol. (R)-Acetoin racemase, encoded by WP_016159528.1 or WEW_RS05690.
- Carbon dioxide + Nicotinamide adenine dinucleotide - reduced + Succinyl-CoA → 2-Oxoglutarate + Coenzyme A + Nicotinamide adenine dinucleotide in the cytosol. 2-Oxogluterate synthase (EC 1.2.4.2, 1.8.1.4, 2.3.1.61), encoded by WEW_RS10485 or WEW_RS10490.
- D-Glyceraldehyde + proton + Nicotinamide adenine dinucleotide - reduced ⇌ Glycerol + Nicotinamide adenine dinucleotide in the cytosol. alcohol dehydrogenase (glycerol) (EC 1.1.1.1), encoded by WEW_RS16830 or WEW_RS17990 or WP_000741515.1 or WEW_RS12570 or WEW_RS08655.
- Water + (S)-lactaldehyde + Nicotinamide adenine dinucleotide → 2 proton + L-lactate + Nicotinamide adenine dinucleotide - reduced in the cytosol. Lactaldehyde Dehydrogenase (EC 1.2.1.22), encoded by WEW_RS12575 or WEW_RS12600.
- L-lactate → Acetaldehyde + Formate in the cytosol. S lactate acetaldehyde lyase formate forming, encoded by WEW_RS06920.
- 2 Ferricytochrome c + L-lactate → 2 Ferrocytochrome C + 2 proton + Pyruvate in the cytosol. L-Lactate dehydrogenase, irreversible, encoded by WEW_RS01095.
- L-lactate + Ubiquinone-8 → Pyruvate + Ubiquinol-8 in the cytosol. L-Lactate dehydrogenase (ubiquinone) (EC 1.1.2.3), encoded by WEW_RS01095.
- L-lactate + Menaquinone 8 → Menaquinol 8 + Pyruvate in the cytosol. L-Lactate dehydrogenase (menaquinone) (EC 1.1.2.3), encoded by WEW_RS01095.
- glycolaldehyde + proton + Nicotinamide adenine dinucleotide - reduced ⇌ 1,2-Ethanediol + Nicotinamide adenine dinucleotide in the cytosol. Lactaldehyde reductase (glycolaldehyde), encoded by WP_016158838.1.
- L-malate + Nicotinamide adenine dinucleotide phosphate → Carbon dioxide + Nicotinamide adenine dinucleotide phosphate - reduced + Pyruvate in the cytosol. Malic Enzyme (NADP) (EC 1.1.1.40), encoded by WEW_RS13550 or WP_016158758.1.
- glycerone + Phosphoenolpyruvate → Dihydroxyacetone phosphate + Pyruvate in the cytosol. Dihydroxyacetone phosphotransferase (EC 2.7.1.121), encoded by WEW_RS16615 or WEW_RS16615 or WEW_RS16615 or WEW_RS16620 or WEW_RS16615 or WEW_RS16625.
- Dihydroxyacetone phosphate → methylglyoxal + hydrogenphosphate in the cytosol. Methylglyoxal Synthase (EC 4.2.3.3), encoded by WP_000424179.1 or WEW_RS20715.
- Carbon dioxide + Water + Phosphoenolpyruvate → proton + Oxaloacetate + hydrogenphosphate in the cytosol. phosphoenolpyruvate carboxylase (EC 4.1.1.31), encoded by WP_016158815.1 or WEW_RS12895.
- Oxaloacetate + Diphosphate → Carbon dioxide + Phosphoenolpyruvate + hydrogenphosphate in the cytosol. Pyrophosphate:oxaloacetate carboxy-lyase (transphosphorylating), encoded by WEW_RS04045 or WP_000122067.1.